One subsystem of Path2Models BMID000000141017, a genome-scale metabolic model of Xylella fastidiosa (strain M23): 4 reactions and 2 genes.
The model assigns no subsystems; reactions are grouped by the KEGG pathway of their KEGG reaction, so a group may be only a fragment of its pathway. Arrows are two-way because the pipeline did not curate directions.

reaction | equation | compartment | EC | gene rule | PMID
protein N6-(octanoyl)lysine:sulfur sulfurtransferase | 2 5'-deoxyadenosine + 2 L-methionine zwitterion + a [lipoyl-carrier protein] N6-lipoyl-L-lysine ⇌ 2 S-adenosyl-L-methionine + Protein N6-(octanoyl)lysine + 2 a sulfur acceptor | intracellular | 2.8.1.8 | XfasM23_0554 | -
octanoyl-[acp]:protein N6-octanoyltransferase | apoprotein + octanoyl-[acyl-carrier protein] ⇌ Protein N6-(octanoyl)lysine + holo-[acyl-carrier protein] | intracellular | 2.3.1.181 | XfasM23_0555 | -
lipoyl-[acp]:protein N6-lipoyltransferase | holo-[acyl-carrier protein] + a [lipoyl-carrier protein] N6-lipoyl-L-lysine ⇌ Lipoyl-[acp] + apoprotein | intracellular | 2.3.1.181 | XfasM23_0555 | -
octanoyl-[acp]:sulfur sulfurtransferase | 2 5'-deoxyadenosine + 2 L-methionine zwitterion + Lipoyl-[acp] ⇌ 2 S-adenosyl-L-methionine + 2 a sulfur acceptor + octanoyl-[acyl-carrier protein] | intracellular | 2.8.1.8 | XfasM23_0554 | -

Genes: XfasM23_0554, XfasM23_0555

Subsystem: Lipoic acid metabolism